ABC transporters in Yarrowia lipolytica
Subsystem of v4.1.2 (Halion1/dFBA-Y.lipo), a genome-scale metabolic model of Yarrowia lipolytica. It holds 10 reactions and 2 genes.

- ATP [cytoplasm] + H2O [cytoplasm] + lauroyl-CoA [cytoplasm] → ADP [cytoplasm] + H+ [cytoplasm] + lauroyl-CoA [peroxisome] + phosphate [cytoplasm]. fatty acyl-CoA transport via ABC system (C12:0), encoded by YALI0D04246g and YALI0A06655g. PMID 17010456. Reaction included due to orthology with S. cerevisiae gene, added by getModelFromHomology
- ATP [cytoplasm] + H2O [cytoplasm] + myristoyl-CoA [cytoplasm] → ADP [cytoplasm] + H+ [cytoplasm] + myristoyl-CoA [peroxisome] + phosphate [cytoplasm]. fatty acyl-CoA transport via ABC system (C14:0), encoded by YALI0D04246g and YALI0A06655g. PMID 17010456. Reaction included due to orthology with S. cerevisiae gene, added by getModelFromHomology
- ATP [cytoplasm] + H2O [cytoplasm] + palmitoyl-CoA [cytoplasm] → ADP [cytoplasm] + H+ [cytoplasm] + palmitoyl-CoA [peroxisome] + phosphate [cytoplasm]. fatty acyl-CoA transport via ABC system (C16:0), encoded by YALI0D04246g and YALI0A06655g. PMID 17010456. Reaction included due to orthology with S. cerevisiae gene, added by getModelFromHomology
- ATP [cytoplasm] + H2O [cytoplasm] + palmitoleoyl-CoA [cytoplasm] → ADP [cytoplasm] + H+ [cytoplasm] + phosphate [cytoplasm] + palmitoleoyl-CoA [peroxisome]. fatty acyl-CoA transport via ABC system (C16:1), encoded by YALI0D04246g and YALI0A06655g. PMID 17010456. Reaction included due to orthology with S. cerevisiae gene, added by getModelFromHomology
- ATP [cytoplasm] + H2O [cytoplasm] + stearoyl-CoA [cytoplasm] → ADP [cytoplasm] + H+ [cytoplasm] + phosphate [cytoplasm] + stearoyl-CoA [peroxisome]. fatty acyl-CoA transport via ABC system (C18:0), encoded by YALI0D04246g and YALI0A06655g. PMID 17010456. Reaction included due to orthology with S. cerevisiae gene, added by getModelFromHomology
- ATP [cytoplasm] + H2O [cytoplasm] + oleoyl-CoA [cytoplasm] → ADP [cytoplasm] + H+ [cytoplasm] + oleoyl-CoA [peroxisome] + phosphate [cytoplasm]. fatty acyl-CoA transport via ABC system (C18:1), encoded by YALI0D04246g and YALI0A06655g. PMID 17010456. Reaction included due to orthology with S. cerevisiae gene, added by getModelFromHomology
- ATP [cytoplasm] + H2O [cytoplasm] + icosanoyl-CoA [cytoplasm] → ADP [cytoplasm] + H+ [cytoplasm] + phosphate [cytoplasm] + icosanoyl-CoA [peroxisome]. fatty acyl-CoA transport via ABC system (C20:0), encoded by YALI0D04246g and YALI0A06655g. PMID 17010456. Reaction included due to orthology with S. cerevisiae gene, added by getModelFromHomology
- ATP [cytoplasm] + H2O [cytoplasm] + docosanoyl-CoA [cytoplasm] → ADP [cytoplasm] + H+ [cytoplasm] + phosphate [cytoplasm] + docosanoyl-CoA [peroxisome]. fatty acyl-CoA transport via ABC system (C22:0), encoded by YALI0D04246g and YALI0A06655g. PMID 17010456. Reaction included due to orthology with S. cerevisiae gene, added by getModelFromHomology
- ATP [cytoplasm] + H2O [cytoplasm] + tetracosanoyl-CoA [cytoplasm] → ADP [cytoplasm] + H+ [cytoplasm] + phosphate [cytoplasm] + tetracosanoyl-CoA [peroxisome]. fatty acyl-CoA transport via ABC system (C24:0), encoded by YALI0D04246g and YALI0A06655g. PMID 17010456. Reaction included due to orthology with S. cerevisiae gene, added by getModelFromHomology
- ATP [cytoplasm] + H2O [cytoplasm] + hexacosanoyl-CoA [cytoplasm] → ADP [cytoplasm] + H+ [cytoplasm] + hexacosanoyl-CoA [peroxisome] + phosphate [cytoplasm]. fatty acyl-CoA transport via ABC system (C26:0), encoded by YALI0D04246g and YALI0A06655g. PMID 17010456. Reaction included due to orthology with S. cerevisiae gene, added by getModelFromHomology

Genes: YALI0D04246g, YALI0A06655g